AGORA2 Helicobacter pylori GAM250AFi: Phenylpropanoid biosynthesis
Organism: Helicobacter pylori GAM250AFi
4 reactions and 2 genes.
Reactions are grouped by the subsystem they have in other AGORA2 strains.

1. Coniferyl aldehyde:NADP oxidoreductase
   Coniferaldehyde + Water + Nicotinamide adenine dinucleotide phosphate <=> Ferulate + 2 proton + Nicotinamide adenine dinucleotide phosphate - reduced  (cytoplasm)
   Genes: HMPREF1411_RS07270 or WP_001949882.1

2. Coniferyl aldehyde:NAD oxidoreductase
   Coniferaldehyde + Water + Nicotinamide adenine dinucleotide <=> Ferulate + 2 proton + Nicotinamide adenine dinucleotide - reduced  (cytoplasm)
   Genes: HMPREF1411_RS07270 or WP_001949882.1

3. sinapoyl aldehyde:NADP oxidoreductase
   Water + Nicotinamide adenine dinucleotide phosphate + Sinapaldehyde <=> 2 proton + Nicotinamide adenine dinucleotide phosphate - reduced + Sinapate  (cytoplasm)
   Genes: WP_001949882.1 or HMPREF1411_RS07270

4. sinapoyl aldehyde:NAD oxidoreductase
   Water + Nicotinamide adenine dinucleotide + Sinapaldehyde <=> 2 proton + Nicotinamide adenine dinucleotide - reduced + Sinapate  (cytoplasm)
   Genes: HMPREF1411_RS07270 or WP_001949882.1

Genes: HMPREF1411_RS07270, WP_001949882.1